cmtKEGG (sysbiomics/Cordyceps_militaris-GEM): Ascorbate and aldarate metabolism
Organism: an organism or community that the file does not name
10 reactions and 8 genes.

1. 2,5-dioxopentanoate:NADP+ 5-oxidoreductase, EC 1.2.1.3, 1.2.1.26
   H2O + NADP+ + 2,5-Dioxopentanoate ⇌ NADPH + 2-Oxoglutarate + H+  (system)
   Genes: CCM_05126 or CCM_08475
   Note: Included by getKEGGModelFromOrganism (without HMMs)

2. UDP-glucose:NAD+ 6-oxidoreductase, EC 1.1.1.22
   H2O + 2 NAD+ + UDP-glucose ⇌ 2 NADH + 2 H+ + UDP-glucuronate  (system)
   Genes: CCM_01686
   Note: Included by getKEGGModelFromOrganism (without HMMs)

3. myo-Inositol:oxygen oxidoreductase, EC 1.13.99.1
   Oxygen + myo-Inositol → H2O + D-Glucuronate  (system)
   Genes: CCM_00628
   Note: Included by getKEGGModelFromOrganism (without HMMs)

4. L-gulonate:NADP+ 6-oxidoreductase, EC 1.1.1.2, 1.1.1.19
   NADP+ + L-Gulonate ⇌ NADPH + H+ + D-Glucuronate  (system)
   Genes: CCM_02761 or CCM_07382
   Note: Included by getKEGGModelFromOrganism (without HMMs)

5. L-Gulono-1,4-lactone lactonohydrolase, EC 3.1.1.17, 3.1.1.25
   H2O + L-Gulono-1,4-lactone ⇌ L-Gulonate  (system)
   Genes: CCM_06360
   Note: Included by getKEGGModelFromOrganism (without HMMs)

6. D-Glucuronolactone:NAD+ oxidoreductase, EC 1.2.1.3
   2 H2O + NAD+ + D-Glucuronolactone ⇌ NADH + H+ + D-Glucarate  (system)
   Genes: CCM_05126 or CCM_08475
   Note: Included by getKEGGModelFromOrganism (without HMMs)

7. L-galactonate:NADP+ oxidoreductase, EC 1.1.1.365, 1.1.1.-
   NADP+ + L-Galactonate ⇌ NADPH + H+ + D-Galacturonate  (system)
   Genes: CCM_03106
   Note: Included by getKEGGModelFromOrganism (without HMMs)

8. rxn02280, EC 1.11.1.11
   2 Monodehydroascorbate ⇌ Ascorbate + Dehydroascorbate  (system)
   Note: Included by getKEGGModelFromOrganism (without HMMs). Spontaneous reaction

9. rxn00449, EC 1.1.3.8
   Ascorbate ⇌ L-xylo-Hexulonolactone  (system)
   Note: Included by getKEGGModelFromOrganism (without HMMs). Spontaneous reaction

10. rxn07494, EC 1.3.2.3
   Ascorbate + 2 Ferricytochrome c → 2 H+ + 2 Ferrocytochrome c + Dehydroascorbate  (system)
   Note: Included by getKEGGModelFromOrganism (without HMMs). Spontaneous reaction

Genes: CCM_05126, CCM_08475, CCM_01686, CCM_00628, CCM_02761, CCM_07382, CCM_06360, CCM_03106